# Cardiolipin Biosynthesis CL(16:1(9Z)/14:0/18:0/20:2(11Z,14Z)) (SMP0640234)

Organism: Rattus norvegicus
Category: Metabolite Pathway / Metabolic
Propagated by homology from SMP0209387

## Description
Cardiolipin (CL) is an important component of the inner mitochondrial membrane where it constitutes about 20% of the total lipid composition. It is essential for the optimal function of numerous enzymes that are involved in mitochondrial energy metabolism (Wikipedia). Cardiolipin biosynthesis occurs mainly in the mitochondria, but there also exists an alternative synthesis route for CDP-diacylglycerol that takes place in the endoplasmic reticulum. This second route may supplement this pathway. All membrane-localized enzymes are coloured dark green in the image. First, dihydroxyacetone phosphate (or glycerone phosphate) from glycolysis is used by the cytosolic enzyme glycerol-3-phosphate dehydrogenase [NAD(+)] to synthesize sn-glycerol 3-phosphate. Second, the mitochondrial outer membrane enzyme glycerol-3-phosphate acyltransferase esterifies an acyl-group to the sn-1 position of sn-glycerol 3-phosphate to form 1-acyl-sn-glycerol 3-phosphate (lysophosphatidic acid or LPA). Third, the enzyme 1-acyl-sn-glycerol-3-phosphate acyltransferase converts LPA into phosphatidic acid (PA or 1,2-diacyl-sn-glycerol 3-phosphate) by esterifying an acyl-group to the sn-2 position of the glycerol backbone. PA is then transferred to the inner mitochondrial membrane to continue cardiolipin synthesis. Fourth, magnesium-dependent phosphatidate cytidylyltransferase catalyzes the conversion of PA into CDP-diacylglycerol. Fifth, CDP-diacylglycerol--glycerol-3-phosphate 3-phosphatidyltransferase synthesizes phosphatidylglycerophosphate (PGP). Sixth, phosphatidylglycerophosphatase and protein-tyrosine phosphatase dephosphorylates PGP to form phosphatidylglycerol (PG). Last, cardiolipin synthase catalyzes the synthesis of cardiolipin by transferring a phosphatidyl group from a second CDP-diacylglycerol to PG. It requires a divalent metal cation cofactor.

## References
PMID 15057822, PMID 22673903, PMID 15489334, PMID 15632090